One subsystem of iAF1260b (SBRG/bigg_models_data), a genome-scale metabolic model of Escherichia coli str. K-12 substr. MG1655: 10 reactions and 9 genes.
The model file names no subsystems; reactions are grouped by the subsystem or pathway that their identifiers have in BiGG, VMH, KEGG or MetaCyc, so a group may be only a fragment of its pathway.

1. phosphoribosylpyrophosphate synthetase, EC 2.7.6.1
   ATP + alpha-D-Ribose 5-phosphate <-> AMP + H+ + 5-Phospho-alpha-D-ribose 1-diphosphate  (cytosol)
   Genes: prs [b1207]

2. ATP phosphoribosyltransferase, EC 2.4.2.17
   ATP + 5-Phospho-alpha-D-ribose 1-diphosphate -> Diphosphate + 1-(5-Phosphoribosyl)-ATP  (cytosol)
   Genes: hisG [b2019]

3. phosphoribosyl-ATP pyrophosphatase, EC 3.6.1.31
   H2O + 1-(5-Phosphoribosyl)-ATP -> H+ + Diphosphate + 1-(5-Phosphoribosyl)-AMP  (cytosol)
   Genes: hisI [b2026]

4. phosphoribosyl-AMP cyclohydrolase, EC 3.5.4.19
   H2O + 1-(5-Phosphoribosyl)-AMP -> 1-(5-Phosphoribosyl)-5-[(5-phosphoribosylamino)methylideneamino]imidazole-4-carboxamide  (cytosol)
   Genes: hisI [b2026]

5. _1-(5-phosphoribosyl)-5-[(5-phosphoribosylamino)methylideneamino)imidazole-4-carboxamide isomerase, EC 5.3.1.16
   1-(5-Phosphoribosyl)-5-[(5-phosphoribosylamino)methylideneamino]imidazole-4-carboxamide <-> 5-[(5-phospho-1-deoxyribulos-1-ylamino)methylideneamino]-1-(5-phosphoribosyl)imidazole-4-carboxamide  (cytosol)
   Genes: hisA [b2024]

6. Imidazole-glycerol-3-phosphate synthase, EC 2.4.2.-, 4.1.3.-, 4.3.2.
   L-Glutamine + 5-[(5-phospho-1-deoxyribulos-1-ylamino)methylideneamino]-1-(5-phosphoribosyl)imidazole-4-carboxamide -> 5-Amino-1-(5-Phospho-D-ribosyl)imidazole-4-carboxamide + D-erythro-1-(Imidazol-4-yl)glycerol 3-phosphate + L-Glutamate + H+  (cytosol)
   Genes: hisH [b2023] and hisF [b2025]

7. imidazoleglycerol-phosphate dehydratase, EC 4.2.1.19
   D-erythro-1-(Imidazol-4-yl)glycerol 3-phosphate -> H2O + 3-(Imidazol-4-yl)-2-oxopropyl phosphate  (cytosol)
   Genes: hisB [b2022]

8. histidinol-phosphate transaminase, EC 2.6.1.9
   L-Glutamate + 3-(Imidazol-4-yl)-2-oxopropyl phosphate -> 2-Oxoglutarate + L-Histidinol phosphate  (cytosol)
   Genes: hisC [b2021]

9. histidinol-phosphatase, EC 3.1.3.15
   H2O + L-Histidinol phosphate -> L-Histidinol + Phosphate  (cytosol)
   Genes: hisB [b2022]

10. histidinol dehydrogenase, EC 1.1.1.23
   H2O + L-Histidinol + 2 NAD+ -> 3 H+ + L-Histidine + 2 NADH  (cytosol)
   Genes: hisD [b2020]

Subsystem: Histidine metabolism